One subsystem of EL (cumbof/muODE), a genome-scale metabolic model of an organism or community that the file does not name: 3 reactions and 2 genes.

- ATP + Choline -> H+ + ADP + Phosphocholine in the cytosol. ATP:choline phosphotransferase (EC 2.7.1.32), encoded by CP001726_1_2023 or CP001726_1_2426. KEGG R01021; MetaNetX MNXR96702.
- CTP + Phosphocholine <-> PPi + CDPcholine in the cytosol. CTP:choline-phosphate cytidylyltransferase (EC 2.7.7.15), encoded by CP001726_1_2023 or CP001726_1_2426. KEGG R01890; MetaNetX MNXR96686.
- CTP + 2-Trimethylaminoethylphosphonate <-> PPi + CMP-2-trimethylaminoethylphosphonate in the cytosol. CTP:choline-phosphate cytidylyltransferase (EC 2.7.7.15), encoded by CP001726_1_2023 or CP001726_1_2426. KEGG R02590; MetaNetX MNXR107600.

Subsystem: type IV lipoteichoic acid biosynthesis (S. pneumoniae)